One subsystem of Model Exported from COBRA Toolbox (hongzhonglu/yeast_GEM_multi_omics_analysis), a genome-scale metabolic model of Saccharomyces cerevisiae S288C: 40 reactions and 3 genes.

reaction | equation | compartment | EC | gene rule | PMID
diglyceride (1-16:0, 2-16:1) transport, ER membrane-Golgi membrane | diglyceride (1-16:0, 2-16:1) (s_2967) <-> diglyceride (1-16:0, 2-16:1) (s_2996) | cytoplasm | - | - | -
diglyceride (1-16:1, 2-16:1) transport, ER membrane-Golgi membrane | diglyceride (1-16:1, 2-16:1) (s_2969) <-> diglyceride (1-16:1, 2-16:1) (s_3000) | cytoplasm | - | - | -
diglyceride (1-18:0, 2-16:1) transport, ER membrane-Golgi membrane | diglyceride (1-18:0, 2-16:1) (s_2971) <-> diglyceride (1-18:0, 2-16:1) (s_3004) | cytoplasm | - | - | -
diglyceride (1-18:1, 2-16:1) transport, ER membrane-Golgi membrane | diglyceride (1-18:1, 2-16:1) (s_2973) <-> diglyceride (1-18:1, 2-16:1) (s_3008) | cytoplasm | - | - | -
diglyceride (1-16:0, 2-18:1) transport, ER membrane-Golgi membrane | diglyceride (1-16:0, 2-18:1) (s_2968) <-> diglyceride (1-16:0, 2-18:1) (s_2998) | cytoplasm | - | - | -
diglyceride (1-16:1, 2-18:1) transport, ER membrane-Golgi membrane | diglyceride (1-16:1, 2-18:1) (s_2970) <-> diglyceride (1-16:1, 2-18:1) (s_3002) | cytoplasm | - | - | -
diglyceride (1-18:0, 2-18:1) transport, ER membrane-Golgi membrane | diglyceride (1-18:0, 2-18:1) (s_2972) <-> diglyceride (1-18:0, 2-18:1) (s_3006) | cytoplasm | - | - | -
diglyceride (1-18:1, 2-18:1) transport, ER membrane-Golgi membrane | diglyceride (1-18:1, 2-18:1) (s_2974) <-> diglyceride (1-18:1, 2-18:1) (s_3010) | cytoplasm | - | - | -
phosphatidate (1-16:0, 2-16:1) transport, ER membrane-Golgi membrane | phosphatidate (1-16:0, 2-16:1) (s_2954) <-> phosphatidate (1-16:0, 2-16:1) (s_2993) | cytoplasm | - | - | -
phosphatidate (1-16:1, 2-16:1) transport, ER membrane-Golgi membrane | phosphatidate (1-16:1, 2-16:1) (s_2956) <-> phosphatidate (1-16:1, 2-16:1) (s_2999) | cytoplasm | - | - | -
phosphatidate (1-18:0, 2-16:1) transport, ER membrane-Golgi membrane | phosphatidate (1-18:0, 2-16:1) (s_2958) <-> phosphatidate (1-18:0, 2-16:1) (s_3003) | cytoplasm | - | - | -
phosphatidate (1-18:1, 2-16:1) transport, ER membrane-Golgi membrane | phosphatidate (1-18:1, 2-16:1) (s_2960) <-> phosphatidate (1-18:1, 2-16:1) (s_3007) | cytoplasm | - | - | -
phosphatidate (1-16:0, 2-18:1) transport, ER membrane-Golgi membrane | phosphatidate (1-16:0, 2-18:1) (s_2955) <-> phosphatidate (1-16:0, 2-18:1) (s_2997) | cytoplasm | - | - | -
phosphatidate (1-16:1, 2-18:1) transport, ER membrane-Golgi membrane | phosphatidate (1-16:1, 2-18:1) (s_2957) <-> phosphatidate (1-16:1, 2-18:1) (s_3001) | cytoplasm | - | - | -
phosphatidate (1-18:0, 2-18:1) transport, ER membrane-Golgi membrane | phosphatidate (1-18:0, 2-18:1) (s_2959) <-> phosphatidate (1-18:0, 2-18:1) (s_3005) | cytoplasm | - | - | -
phosphatidate (1-18:1, 2-18:1) transport, ER membrane-Golgi membrane | phosphatidate (1-18:1, 2-18:1) (s_2961) <-> phosphatidate (1-18:1, 2-18:1) (s_3009) | cytoplasm | - | - | -
1-phosphatidyl-1D-myo-inositol (1-16:0, 2-16:1) transport, ER membrane-Golgi membrane | 1-phosphatidyl-1D-myo-inositol (1-16:0, 2-16:1) (s_3118) <-> 1-phosphatidyl-1D-myo-inositol (1-16:0, 2-16:1) (s_3358) | cytoplasm | - | - | -
1-phosphatidyl-1D-myo-inositol (1-16:1, 2-16:1) transport, ER membrane-Golgi membrane | 1-phosphatidyl-1D-myo-inositol (1-16:1, 2-16:1) (s_3119) <-> 1-phosphatidyl-1D-myo-inositol (1-16:1, 2-16:1) (s_3362) | cytoplasm | - | - | -
1-phosphatidyl-1D-myo-inositol (1-18:0, 2-16:1) transport, ER membrane-Golgi membrane | 1-phosphatidyl-1D-myo-inositol (1-18:0, 2-16:1) (s_3120) <-> 1-phosphatidyl-1D-myo-inositol (1-18:0, 2-16:1) (s_3364) | cytoplasm | - | - | -
1-phosphatidyl-1D-myo-inositol (1-18:1, 2-16:1) transport, ER membrane-Golgi membrane | 1-phosphatidyl-1D-myo-inositol (1-18:1, 2-16:1) (s_3121) <-> 1-phosphatidyl-1D-myo-inositol (1-18:1, 2-16:1) (s_3366) | cytoplasm | - | - | -
1-phosphatidyl-1D-myo-inositol (1-16:0, 2-18:1) transport, ER membrane-Golgi membrane | 1-phosphatidyl-1D-myo-inositol (1-16:0, 2-18:1) (s_3122) <-> 1-phosphatidyl-1D-myo-inositol (1-16:0, 2-18:1) (s_3368) | cytoplasm | - | - | -
1-phosphatidyl-1D-myo-inositol (1-16:1, 2-18:1) transport, ER membrane-Golgi membrane | 1-phosphatidyl-1D-myo-inositol (1-16:1, 2-18:1) (s_3123) <-> 1-phosphatidyl-1D-myo-inositol (1-16:1, 2-18:1) (s_3370) | cytoplasm | - | - | -
1-phosphatidyl-1D-myo-inositol (1-18:0, 2-18:1) transport, ER membrane-Golgi membrane | 1-phosphatidyl-1D-myo-inositol (1-18:0, 2-18:1) (s_3124) <-> 1-phosphatidyl-1D-myo-inositol (1-18:0, 2-18:1) (s_3372) | cytoplasm | - | - | -
1-phosphatidyl-1D-myo-inositol (1-18:1, 2-18:1) transport, ER membrane-Golgi membrane | 1-phosphatidyl-1D-myo-inositol (1-18:1, 2-18:1) (s_3125) <-> 1-phosphatidyl-1D-myo-inositol (1-18:1, 2-18:1) (s_3374) | cytoplasm | - | - | -
phosphatidyl-L-serine (1-16:0, 2-16:1) transport, ER membrane-Golgi membrane | phosphatidyl-L-serine (1-16:0, 2-16:1) (s_3109) <-> phosphatidyl-L-serine (1-16:0, 2-16:1) (s_3145) | cytoplasm | - | NEO1 or DNF3 | -
phosphatidyl-L-serine (1-16:1, 2-16:1) transport, ER membrane-Golgi membrane | phosphatidyl-L-serine (1-16:1, 2-16:1) (s_3110) <-> phosphatidyl-L-serine (1-16:1, 2-16:1) (s_3149) | cytoplasm | - | NEO1 or DNF3 | -
phosphatidyl-L-serine (1-18:0, 2-16:1) transport, ER membrane-Golgi membrane | phosphatidyl-L-serine (1-18:0, 2-16:1) (s_3111) <-> phosphatidyl-L-serine (1-18:0, 2-16:1) (s_3151) | cytoplasm | - | NEO1 or DNF3 | -
phosphatidyl-L-serine (1-18:1, 2-16:1) transport, ER membrane-Golgi membrane | phosphatidyl-L-serine (1-18:1, 2-16:1) (s_3112) <-> phosphatidyl-L-serine (1-18:1, 2-16:1) (s_3153) | cytoplasm | - | NEO1 or DNF3 | -
phosphatidyl-L-serine (1-16:0, 2-18:1) transport, ER membrane-Golgi membrane | phosphatidyl-L-serine (1-16:0, 2-18:1) (s_3113) <-> phosphatidyl-L-serine (1-16:0, 2-18:1) (s_3155) | cytoplasm | - | NEO1 or DNF3 | -
phosphatidyl-L-serine (1-16:1, 2-18:1) transport, ER membrane-Golgi membrane | phosphatidyl-L-serine (1-16:1, 2-18:1) (s_3114) <-> phosphatidyl-L-serine (1-16:1, 2-18:1) (s_3157) | cytoplasm | - | NEO1 or DNF3 | -
phosphatidyl-L-serine (1-18:0, 2-18:1) transport, ER membrane-Golgi membrane | phosphatidyl-L-serine (1-18:0, 2-18:1) (s_3115) <-> phosphatidyl-L-serine (1-18:0, 2-18:1) (s_3159) | cytoplasm | - | NEO1 or DNF3 | -
phosphatidyl-L-serine (1-18:1, 2-18:1) transport, ER membrane-Golgi membrane | phosphatidyl-L-serine (1-18:1, 2-18:1) (s_3116) <-> phosphatidyl-L-serine (1-18:1, 2-18:1) (s_3161) | cytoplasm | - | NEO1 or DNF3 | -
phosphatidylethanolamine (1-16:0, 2-16:1) transport, Golgi membrane-ER membrane | phosphatidylethanolamine (1-16:0, 2-16:1) (s_3148) <-> phosphatidylethanolamine (1-16:0, 2-16:1) (s_3181) | cytoplasm | - | DRS2 | -
phosphatidylethanolamine (1-16:1, 2-16:1) transport, Golgi membrane-ER membrane | phosphatidylethanolamine (1-16:1, 2-16:1) (s_3150) <-> phosphatidylethanolamine (1-16:1, 2-16:1) (s_3185) | cytoplasm | - | DRS2 | -
phosphatidylethanolamine (1-18:0, 2-16:1) transport, Golgi membrane-ER membrane | phosphatidylethanolamine (1-18:0, 2-16:1) (s_3152) <-> phosphatidylethanolamine (1-18:0, 2-16:1) (s_3187) | cytoplasm | - | DRS2 | -
phosphatidylethanolamine (1-18:1, 2-16:1) transport, Golgi membrane-ER membrane | phosphatidylethanolamine (1-18:1, 2-16:1) (s_3154) <-> phosphatidylethanolamine (1-18:1, 2-16:1) (s_3189) | cytoplasm | - | DRS2 | -
phosphatidylethanolamine (1-16:0, 2-18:1) transport, Golgi membrane-ER membrane | phosphatidylethanolamine (1-16:0, 2-18:1) (s_3156) <-> phosphatidylethanolamine (1-16:0, 2-18:1) (s_3191) | cytoplasm | - | DRS2 | -
phosphatidylethanolamine (1-16:1, 2-18:1) transport, Golgi membrane-ER membrane | phosphatidylethanolamine (1-16:1, 2-18:1) (s_3158) <-> phosphatidylethanolamine (1-16:1, 2-18:1) (s_3193) | cytoplasm | - | DRS2 | -
phosphatidylethanolamine (1-18:0, 2-18:1) transport, Golgi membrane-ER membrane | phosphatidylethanolamine (1-18:0, 2-18:1) (s_3160) <-> phosphatidylethanolamine (1-18:0, 2-18:1) (s_3195) | cytoplasm | - | DRS2 | -
phosphatidylethanolamine (1-18:1, 2-18:1) transport, Golgi membrane-ER membrane | phosphatidylethanolamine (1-18:1, 2-18:1) (s_3162) <-> phosphatidylethanolamine (1-18:1, 2-18:1) (s_3197) | cytoplasm | - | DRS2 | -

Genes: NEO1, DNF3, DRS2

Subsystem: Transport [erm, gm]